filtered-Reactions.tbl (DriesClose/Validation-PaRMMoSaHN): noradrenaline and adrenaline degradation
Organism: an organism or community that the file does not name
42 reactions and 7 genes.

- H2O + NADP + 2,5-Dioxopentanoate <-> 2 H+ + 2-Oxoglutarate + NADPH in the cytosol. 2,5-dioxopentanoate:NADP+ 5-oxidoreductase (EC 1.2.1.3, 1.1.1.70), encoded by HFBJIN_10130. KEGG R00264; MetaNetX MNXR106443.
- NAD + Ethanol <-> H+ + NADH + Acetaldehyde in the cytosol. Ethanol:NAD+ oxidoreductase (EC 1.1.1.1), encoded by HFBJIN_01535 or HFBJIN_08875 or HFBJIN_11365. KEGG R00754; MetaNetX MNXR95725.
- H2O + NAD + Acetaldehyde -> 2 H+ + NADH + Acetate in the cytosol. Acetaldehyde:NAD+ oxidoreductase (EC 1.2.1.3, 1.1.1.70), encoded by HFBJIN_10130. KEGG R00710; MetaNetX MNXR95749.
- H2O + NADP + Acetaldehyde -> 2 H+ + NADPH + Acetate in the cytosol. aldehyde dehydrogenase, putative / antiquitin, putative (EC 1.2.1.3, 1.1.1.70), encoded by HFBJIN_10130.
- 2 H+ + NADH + beta-Alanine <-> H2O + NAD + 3-Aminopropanal in the cytosol. 3-aminopropanal:NAD+ oxidoreductase (EC 1.2.1.3, 1.1.1.70), encoded by HFBJIN_10130. KEGG R00904; MetaNetX MNXR95748.
- NAD + Glycerol <-> H+ + NADH + D-Glyceraldehyde in the cytosol. Glycerol:NAD+ oxidoreductase (EC 1.1.1.1), encoded by HFBJIN_01535 or HFBJIN_08875 or HFBJIN_09995 or HFBJIN_11365 or HFBJIN_12605 or HFBJIN_20295. KEGG R01036; MetaNetX MNXR95709.
- H2O + NAD + D-Glyceraldehyde -> 2 H+ + NADH + Glycerate in the cytosol. D-Glyceraldehyde:NAD+ oxidoreductase (EC 1.2.1.3, 1.1.1.70), encoded by HFBJIN_10130. KEGG R01752; MetaNetX MNXR100310.
- H2O + NADP + 4-Aminobutanal -> 2 H+ + NADPH + GABA in the cytosol. 4-Aminobutyraldehyde:NAD+ oxidoreductase (EC 1.2.1.3, 1.1.1.70), encoded by HFBJIN_10130. KEGG R01986; MetaNetX MNXR94991.
- NAD + Retinol <-> H+ + NADH + Retinal in the cytosol. Retinol:NAD+ oxidoreductase (EC 1.1.1.1), encoded by HFBJIN_01535 or HFBJIN_08875 or HFBJIN_11365. KEGG R02124; MetaNetX MNXR103439.
- H+ + NADH + Propanal <-> NAD + Optal in the cytosol. Propane-1,3-diol:NAD+ 1-oxidoreductase (EC 1.1.1.1), encoded by HFBJIN_01535 or HFBJIN_08875 or HFBJIN_10130 or HFBJIN_11365. KEGG R02377; MetaNetX MNXR95727.
- H2O + NAD + 4-Aminobutanal -> 2 H+ + NADH + GABA in the cytosol. 4-aminobutanal:NAD+ 1-oxidoreductase (EC 1.2.1.3, 1.1.1.70), encoded by HFBJIN_10130. KEGG R02549; MetaNetX MNXR95191.
- NAD + 2-phenylethanol <-> H+ + NADH + alpha-Tolualdehyde in the cytosol. Phenylethylalcohol:NAD+ oxidoreductase (EC 1.1.1.1), encoded by HFBJIN_01535 or HFBJIN_08875 or HFBJIN_11365. KEGG R02611; MetaNetX MNXR95722.
- H2O + NAD + Indoleacetaldehyde <-> 2 H+ + NADH + Indoleacetate in the cytosol. Indole-3-acetaldehyde:NAD+ oxidoreductase (EC 1.2.1.3, 1.1.1.70), encoded by HFBJIN_10130. KEGG R02678; MetaNetX MNXR95744.
- H2O + NAD + 2-Propyn-1-al <-> 2 H+ + NADH + Propynoate in the cytosol. 2-Propyn-1-al:NAD+ oxidoreductase (EC 1.2.1.3, 1.1.1.70), encoded by HFBJIN_10130. KEGG R02940; MetaNetX MNXR107839.
- 2 H2O + NAD + Glucurone -> 3 H+ + NADH + D-Glucarate in the cytosol. D-Glucuronolactone:NAD+ oxidoreductase (EC 1.2.1.3, 1.1.1.70), encoded by HFBJIN_10130. KEGG R02957; MetaNetX MNXR95753.
- H2O + NAD + 4-Trimethylammoniobutanal <-> 2 H+ + NADH + gamma-butyrobetaine in the cytosol. 4-Trimethylammoniobutanal:NAD+ 1-oxidoreductase (EC 1.2.1.3, 1.1.1.70), encoded by HFBJIN_10130. KEGG R03283; MetaNetX MNXR108074.
- H2O + NAD + Protocatechuatealdehyde <-> 2 H+ + NADH + Homoprotocatechuate in the cytosol. 3,4-Dihydroxyphenylacetaldehyde:NAD+ oxidoreductase (EC 1.2.1.3, 1.1.1.70), encoded by HFBJIN_10130. KEGG R03300; MetaNetX MNXR94831.
- H2O + NAD + 3-Oxo-2-methylpropanoate <-> 2 H+ + NADH + Methylmalonate in the cytosol. (S)-Methylmalonate semialdehyde:NAD+ oxidoreductase (EC 1.2.1.3, 1.1.1.70), encoded by HFBJIN_10130.
- H2O + NAD + Imidazole acetaldehyde <-> 2 H+ + NADH + 4-Imidazoleacetate in the cytosol. Imidazole acetaldehyde:NAD+ oxidoreductase (EC 1.2.1.3, 1.1.1.70), encoded by HFBJIN_10130. KEGG R04065; MetaNetX MNXR95745.
- NAD + Tyrosol <-> H+ + NADH + 4-Hydroxyphenylacetaldehyde in the cytosol. 4-Hydroxyphenylethanol:NAD+ oxidoreductase (EC 1.1.1.1), encoded by HFBJIN_01535 or HFBJIN_08875 or HFBJIN_11365. KEGG R04304; MetaNetX MNXR108795.
- NAD + 5beta-Cholestane-3alpha,7alpha,26-triol <-> H+ + NADH + 3alpha,7alpha-Dihydroxy-5beta-cholestan-26-al in the cytosol. rxn03282 (EC 1.1.1.1), encoded by HFBJIN_01535 or HFBJIN_08875 or HFBJIN_11365. KEGG R04805; MetaNetX MNXR109129.
- H2O + NAD + 3alpha,7alpha-Dihydroxy-5beta-cholestan-26-al <-> 2 H+ + NADH + 3alpha,7alpha-Dihydroxy-5beta-cholestanate in the cytosol. 3alpha,7alpha-Dihydroxy-5beta-cholestan-26-al:NAD+ oxidoreductase (EC 1.2.1.3, 1.1.1.70), encoded by HFBJIN_10130. KEGG R04506; MetaNetX MNXR108934.
- NAD + 3,4-Dihydroxyphenylethyleneglycol <-> H+ + NADH + 3,4-Dihydroxymandelaldehyde in the cytosol. 3,4-Dihydroxyphenylethyleneglycol:NAD+ oxidoreductase (EC 1.1.1.1), encoded by HFBJIN_01535 or HFBJIN_08875 or HFBJIN_11365. KEGG R04880; MetaNetX MNXR94833.
- H2O + NAD + 3,4-Dihydroxymandelaldehyde <-> 2 H+ + NADH + Dihydroxymandelic acid in the cytosol. 3,4-Dihydroxymandelaldehyde:NAD+ oxidoreductase (EC 1.2.1.3, 1.1.1.70), encoded by HFBJIN_10130. KEGG R04882; MetaNetX MNXR109188.
- H2O + NAD + 3-Methoxy-4-hydroxyphenylglycolaldehyde <-> 2 H+ + NADH + Vanillylmandelic acid in the cytosol. 3-Methoxy-4-hydroxyphenylglycolaldehyde:NAD+ oxidoreductase (EC 1.2.1.3, 1.1.1.70), encoded by HFBJIN_10130. KEGG R04891; MetaNetX MNXR109196.
- H2O + NAD + 5-Hydroxyindoleacetaldehyde <-> 2 H+ + NADH + 5-Hydroxyindoleacetate in the cytosol. 5-Hydroxyindoleacetaldehyde:NAD+ oxidoreductase (EC 1.2.1.3, 1.1.1.70), encoded by HFBJIN_10130. KEGG R04903; MetaNetX MNXR109205.
- H2O + NAD + N4-Acetylaminobutanal <-> 2 H+ + NADH + 4-Acetamidobutanoate in the cytosol. N4-Acetylaminobutanal:NAD+ oxidoreductase (EC 1.2.1.3, 1.1.1.70), encoded by HFBJIN_10130. KEGG R05050; MetaNetX MNXR101805.
- H2O + NAD + 2-Chloroethanal <-> 2 H+ + NADH + Chloroacetic acid in the cytosol. Chloroacetaldehyde:NAD+ oxidoreductase (EC 1.2.1.3, 1.1.1.70), encoded by HFBJIN_10130. KEGG R05286; MetaNetX MNXR109457.
- NAD + Isoamyl alcohol <-> H+ + NADH + 3-Methylbutanal in the cytosol. 3-Methylbutanol:NAD(P) oxidoreductase (EC 1.1.1.1), encoded by HFBJIN_01535 or HFBJIN_08875 or HFBJIN_11365. MetaNetX MNXR95720.
- H2O + NAD + Perillaldehyde <-> 2 H+ + NADH + Perillic acid in the cytosol. Aldehyde:NAD+ oxidoreductase (EC 1.2.1.3, 1.1.1.70), encoded by HFBJIN_10130. KEGG R06366; MetaNetX MNXR110183.
- NAD + 1-Naphthalenemethanol <-> H+ + NADH + 1-Naphthaldehyde in the cytosol. 1-hydroxymethylnaphthalene:NAD+ oxidoreductase (EC 1.1.1.1), encoded by HFBJIN_01535 or HFBJIN_08875 or HFBJIN_11365. KEGG R06917; MetaNetX MNXR110642.
- NAD + (2-Naphthyl)methanol <-> H+ + NADH + 2-Naphthaldehyde in the cytosol. (2-naphthyl)methanol:NAD+ oxidoreductase (EC 1.1.1.1), encoded by HFBJIN_01535 or HFBJIN_08875 or HFBJIN_11365. KEGG R06927; MetaNetX MNXR110652.
- H+ + NADH + Chloral hydrate -> H2O + NAD + Trichloroethanol in the cytosol. Trichloroethanol:NAD+ oxidoreductase (EC 1.1.1.1), encoded by HFBJIN_01535 or HFBJIN_08875 or HFBJIN_11365. KEGG R07105; MetaNetX MNXR110813.
- H2O + NAD + octanal <-> 2 H+ + NADH + octanoate in the cytosol. 1-octanal dehydrogenase (NAD+) (EC 1.2.1.3, 1.1.1.70), encoded by HFBJIN_10130. MetaNetX MNXR95760.
- H2O + NAD + 1-Octanal <-> 2 H+ + NADH + octanoate in the cytosol. fatty aldehyde dehydrogenase (EC 1.2.1.3, 1.1.1.70), encoded by HFBJIN_10130.
- H+ + NADH + Aldophosphamide <-> NAD + Alcophosphamide in the cytosol. alcophosphamide:NAD+ oxidoreductase (EC 1.1.1.1), encoded by HFBJIN_01535 or HFBJIN_08875 or HFBJIN_11365. KEGG R08281; MetaNetX MNXR111836.
- NAD + 2-Phenyl-1,3-propanediol monocarbamate <-> H+ + NADH + 3-Carbamoyl-2-phenylpropionaldehyde in the cytosol. 2-phenyl-1,3-propanediol monocarbamate:NAD+ oxidoreductase (EC 1.1.1.1), encoded by HFBJIN_01535 or HFBJIN_08875 or HFBJIN_11365. KEGG R08306; MetaNetX MNXR111858.
- NAD + 4-Hydroxy-5-phenyltetrahydro-1,3-oxazin-2-one <-> H+ + NADH + 5-Phenyl-1,3-oxazinane-2,4-dione in the cytosol. 4-hydroxy-5-phenyltetrahydro-1,3-oxazin-2-one:NAD+ oxidoreductase (EC 1.1.1.1), encoded by HFBJIN_01535 or HFBJIN_08875 or HFBJIN_11365. KEGG R08310; MetaNetX MNXR111862.
- NAD + trans-3-Chloro-2-propene-1-ol <-> H+ + NADH + 3-Chloroallyl aldehyde in the cytosol. trans-3-Chloro-2-propene-1-ol:NAD+ oxidoreductase (EC 1.1.1.1), encoded by HFBJIN_01535 or HFBJIN_08875 or HFBJIN_11365. KEGG R05233; MetaNetX MNXR109409.
- NAD + cis-3-Chloro-2-propene-1-ol <-> H+ + NADH + cis-3-Chloroallyl aldehyde in the cytosol. cis-3-Chloro-2-propene-1-ol:NAD+ oxidoreductase (EC 1.1.1.1), encoded by HFBJIN_01535 or HFBJIN_08875 or HFBJIN_11365. KEGG R05234; MetaNetX MNXR109410.
- H2O + NAD + 3-Butyn-1-al <-> 2 H+ + NADH + 3-Butynoate in the cytosol. 3-Butyn-1-al:NAD+ oxidoreductase (EC 1.2.1.3, 1.1.1.70), encoded by HFBJIN_10130.
- H2O + NAD + 2-Oxopropanal -> 2 H+ + Pyruvate + NADH in the cytosol. ALDEHYDE DEHYDROGENASE (EC 1.2.1.3, 1.1.1.70), encoded by HFBJIN_10130.

Genes: HFBJIN_10130, HFBJIN_01535, HFBJIN_08875, HFBJIN_11365, HFBJIN_09995, HFBJIN_12605, HFBJIN_20295